One subsystem of Leptolyngbya_sp.O-77 (paromita98/RECONSTRUCTION-OF-GENOME-SCALE-METABOLIC-MODEL), a genome-scale metabolic model of an organism or community that the file does not name: 9 reactions and 3 genes.

1. (S)-malate:NAD+ oxidoreductase, EC 1.1.1.37
   NAD + L-Malate ⇌ H+ + NADH + Oxaloacetate  (cytosol)
   Genes: NZ_AP017367_1_4465484_4464633

2. acetyl-CoA:oxaloacetate C-acetyltransferase (thioester-hydrolysing), EC 2.3.3.3, 2.3.3.16, 2.3.3.1, 4.1.3.7
   H2O + Acetyl-CoA + Oxaloacetate → H+ + CoA + Citrate  (cytosol)
   Genes: NZ_AP017367_1_415757_414648

3. citrate hydroxymutase, EC 4.2.1.3, 4.2.1.4
   Citrate ⇌ Isocitrate  (cytosol)
   Genes: NZ_AP017367_1_398996_396423

4. isocitrate hydro-lyase (cis-aconitate-forming), EC 4.2.1.3, 4.2.1.4
   Isocitrate ⇌ H2O + cis-Aconitate  (cytosol)
   Genes: NZ_AP017367_1_398996_396423

5. citrate hydro-lyase (cis-aconitate-forming), EC 4.2.1.3, 4.2.1.4
   Citrate ⇌ H2O + cis-Aconitate  (cytosol)
   Genes: NZ_AP017367_1_398996_396423

6. isocitrate hydro-lyase (cis-aconitate-forming), EC 4.2.1.3, 4.2.1.4
   D-threo-Isocitric acid ⇌ H2O + cis-Aconitate  (cytosol)
   Genes: NZ_AP017367_1_398996_396423

7. isocitrate hydro-lyase (cis-aconitate-forming), EC 4.2.1.3, 4.2.1.4
   D-erythro-Isocitric acid ⇌ H2O + cis-Aconitate  (cytosol)
   Genes: NZ_AP017367_1_398996_396423

8. citrate hydroxymutase, EC 4.2.1.3, 4.2.1.4
   Citrate ⇌ D-threo-Isocitric acid  (cytosol)
   Genes: NZ_AP017367_1_398996_396423

9. citrate hydroxymutase, EC 4.2.1.3, 4.2.1.4
   Citrate ⇌ D-erythro-Isocitric acid  (cytosol)
   Genes: NZ_AP017367_1_398996_396423

Subsystem: glyoxylate cycle